One subsystem of 1005999.13 (emmamglass/ProbioticsAndWomensHealth), a genome-scale metabolic model of Leminorella grimontii ATCC 33999 = DSM 5078: 12 reactions and 8 genes.
The model file names no subsystems; reactions are grouped by the subsystem or pathway that their identifiers have in BiGG, VMH, KEGG or MetaCyc, so a group may be only a fragment of its pathway.
The model names genes by KEGG entries, such as ere:EUBREC_2595. These are probably homologs, not this organism's own genes.

1. 3-Hydroxy-2-methylpropanoate:NAD+ oxidoreductase, EC 1.1.1.31, 1.1.1.35
   (2R)-3-hydroxy-2-methylpropanoate + NAD ⇌ NADH + H+ + (2S)-2-methyl-3-oxopropanoate  (cytosol)
   Genes: ere:EUBREC_2595 or satk:SA2016_3385 or brv:CFK39_08545

2. Methylmalonate-Semialdehyde Dehydrogenase (Acylating), EC 1.2.1.27
   (2S)-2-methyl-3-oxopropanoate + NAD + CoA ⇌ NADH + CO2 + Propionyl-CoA  (cytosol)
   Genes: amq:AMETH_3894

3. (S)-3-Hydroxyisobutyryl-CoA hydro-lyase, EC 4.2.1.17
   Methacrylyl-CoA + H2O ⇌ (S)-3-Hydroxyisobutyryl-CoA  (cytosol)
   Genes: dex:HWD60_13890

4. Enoyl-Coa Hydratase, 3-Hydroxyisovaleryl-Coa Forming, EC 4.2.1.17
   Dimethylacryloyl-CoA + H2O ⇌ 3-Hydroxyisovaleryl-CoA  (cytosol)
   Genes: dex:HWD60_13890

5. Unsaturated Acyl-Coa Hydratase, EC 4.2.1.17
   2-methyl-3-hydroxy-butyryl-CoA ⇌ Tiglyl-CoA + H2O  (cytosol)
   Genes: dex:HWD60_13890

6. Valine Transaminase, EC 2.6.1.42, 2.6.1.6
   2-Oxoglutarate + L-Valine ⇌ L-Glutamate + 3-Methyl-2-oxobutanoate  (cytosol)
   Genes: lri:NCTC12151_03607

7. Isoleucine Transaminase, EC 2.6.1.42
   L-Isoleucine + 2-Oxoglutarate ⇌ L-Glutamate + 3MOP  (cytosol)
   Genes: lri:NCTC12151_03607

8. BRANCHED-CHAINAMINOTRANSFERLEU-RXN, EC 2.6.1.42, 2.6.1.6, 2.6.1.67
   L-Leucine + 2-Oxoglutarate ⇌ L-Glutamate + 4MOP  (cytosol)
   Genes: lri:NCTC12151_03607

9. 3-methyl-2-oxobutanoate dehydrogenase, 4-Methyl-2-oxopentanoate transforming, EC 1.2.4.4
   TPP + 4MOP + H+ ⇌ 3-Methyl-1-hydroxybutyl-TPP + CO2  (cytosol)
   Genes: nba:CUN60_05185 or sta:STHERM_c19760

10. 3-methyl-2-oxobutanoate dehydrogenase, 3-Methyl-2-oxopentanoate transforming, EC 1.2.4.4
   3MOP + TPP + H+ ⇌ 2-Methyl-1-hydroxybutyl-TPP + CO2  (cytosol)
   Genes: nba:CUN60_05185 or sta:STHERM_c19760

11. 3-methyl-2-oxobutanoate dehydrogenase, EC 1.2.4.4
   TPP + H+ + 3-Methyl-2-oxobutanoate ⇌ CO2 + 2-Methyl-1-hydroxypropyl-TPP  (cytosol)
   Genes: nba:CUN60_05185 or sta:STHERM_c19760

12. 3-methyl-2-oxobutanoate dehydrogenase, 2-Methyl-1-hydroxypropyl-ThPP transforming, EC 1.2.4.4
   2-Methyl-1-hydroxypropyl-TPP + Lipoamide ⇌ TPP + S-(2-Methylpropionyl)-dihydrolipoamide  (cytosol)
   Genes: nba:CUN60_05185 or sta:STHERM_c19760

Subsystem: Valine, leucine and isoleucine degradation